Bacteroides sp. 3_1_23 (cgj-tang/MAMBO_MCMC_run): Nucleotide Metabolism
Organism: Bacteroides sp.
3 reactions and 3 genes.
The model file names no subsystems; reactions are grouped by the subsystem or pathway that their identifiers have in BiGG, VMH, KEGG or MetaCyc, so a group may be only a fragment of its pathway.

1. adenylate kinase (Inorganic triphosphate) (ADK2), EC 2.7.4.3
   AMP + triphosphate(5-) ⇌ ADP + Diphosphate  (cytosol)
   Genes: 0000000.0.peg.3647 [g58]

2. Phosphoribosylaminoimidazole carboxylase (AIRC4), EC 4.1.1.21
   5-amino-1-(5-phospho-D-ribosyl)imidazole + ATP + Bicarbonate → 5-amino-1-(5-phospho-D-ribosyl)imidazole-4-carboxylate + ADP + H+ + phosphate  (cytosol)
   Genes: 457390.3.peg.3049 [g94]

3. CTP synthase (NH3) (CTPS1), EC 6.3.4.2
   ATP + Ammonium + UTP → ADP + CTP + 2 H+ + phosphate  (cytosol)
   Genes: 0000000.0.peg.822 [g209]

Genes: 0000000.0.peg.3647, 457390.3.peg.3049, 0000000.0.peg.822